The Consensus Genome-Scale Metabolic Model of Yeast (hongzhonglu/digital_cell_course): Glycerophospholipid metabolism (part 1 of 4)
Organism: Saccharomyces cerevisiae S288C
335 reactions and 20 genes.

1. choline kinase (r_0273), EC 2.7.1.32
   ATP + choline => ADP + choline phosphate + H+  (cytoplasm)
   Genes: CKI1 [YLR133W]
   Evidence: PMID 10329685

2. choline phosphate cytididyltransferase (r_0274), EC 2.7.7.15
   choline phosphate + CTP + H+ => CDP-choline + diphosphate  (cytoplasm)
   Genes: PCT1 [YGR202C]

3. ethanolamine kinase (r_0368), EC 2.7.1.32, 2.7.1.82
   ATP + ethanolamine => ADP + H+ + O-phosphoethanolamine  (cytoplasm)
   Genes: EKI1 [YDR147W] or CKI1 [YLR133W]
   Evidence: PMID 9506987

4. phosphoethanolamine cytidyltransferase (r_0885), EC 2.7.7.14
   CTP + H+ + O-phosphoethanolamine => CDP-ethanolamine + diphosphate  (cytoplasm)
   Genes: ECT1 [YGR007W]

5. glycerol-3-phosphate dehydrogenase (NAD) (r_0491), EC 1.1.1.8
   dihydroxyacetone phosphate + H+ + NADH => glycerol 3-phosphate + NAD  (cytoplasm)
   Genes: GPD1 [YDL022W] or GPD2 [YOL059W]
   Evidence: PMID 8196651

6. acyl dhap reductase (16:0), ER membrane (r_2324), EC 1.1.1.101
   H+ + NADPH + acylglycerone phosphate (16:0) => NADP(+) + 1-acyl-sn-glycerol 3-phosphate (16:0)  (endoplasmic reticulum membrane)
   Genes: AYR1 [YIL124W]
   Evidence: PMID 22345606

7. acyl dhap reductase (16:1), ER membrane (r_2325), EC 1.1.1.101
   H+ + NADPH + acylglycerone phosphate (16:1) => NADP(+) + 1-acyl-sn-glycerol 3-phosphate (16:1)  (endoplasmic reticulum membrane)
   Genes: AYR1 [YIL124W]
   Evidence: PMID 22345606

8. acyl dhap reductase (18:0), ER membrane (r_2326), EC 1.1.1.101
   H+ + NADPH + acylglycerone phosphate (18:0) => NADP(+) + 1-acyl-sn-glycerol 3-phosphate (18:0)  (endoplasmic reticulum membrane)
   Genes: AYR1 [YIL124W]
   Evidence: PMID 22345606

9. acyl dhap reductase (18:1), ER membrane (r_2327), EC 1.1.1.101
   H+ + NADPH + acylglycerone phosphate (18:1) => NADP(+) + 1-acyl-sn-glycerol 3-phosphate (18:1)  (endoplasmic reticulum membrane)
   Genes: AYR1 [YIL124W]
   Evidence: PMID 22345606

10. acyl dhap reductase (16:0), lipid particle (r_2328), EC 1.1.1.101
   H+ + acylglycerone phosphate (16:0) + NADPH => 1-acyl-sn-glycerol 3-phosphate (16:0) + NADP(+)  (lipid particle)
   Genes: AYR1 [YIL124W]
   Evidence: PMID 22345606

11. acyl dhap reductase (16:1), lipid particle (r_2329), EC 1.1.1.101
   H+ + acylglycerone phosphate (16:1) + NADPH => 1-acyl-sn-glycerol 3-phosphate (16:1) + NADP(+)  (lipid particle)
   Genes: AYR1 [YIL124W]
   Evidence: PMID 22345606

12. acyl dhap reductase (18:0), lipid particle (r_2330), EC 1.1.1.101
   H+ + acylglycerone phosphate (18:0) + NADPH => 1-acyl-sn-glycerol 3-phosphate (18:0) + NADP(+)  (lipid particle)
   Genes: AYR1 [YIL124W]
   Evidence: PMID 22345606

13. acyl dhap reductase (18:1), lipid particle (r_2331), EC 1.1.1.101
   H+ + acylglycerone phosphate (18:1) + NADPH => 1-acyl-sn-glycerol 3-phosphate (18:1) + NADP(+)  (lipid particle)
   Genes: AYR1 [YIL124W]
   Evidence: PMID 22345606

14. CDP-diacylglycerol synthase (1-16:0, 2-16:1), ER membrane (r_2432), EC 2.7.7.41
   H+ + phosphatidate (1-16:0, 2-16:1) + CTP <=> diphosphate + CDP-diacylglycerol (1-16:0, 2-16:1)  (endoplasmic reticulum membrane)
   Genes: CDS1 [YBR029C]
   Evidence: PMID 22345606

15. PS synthase (1-16:0, 2-16:1), ER membrane (r_2446), EC 2.7.8.8
   CDP-diacylglycerol (1-16:0, 2-16:1) + L-serine => 2 H+ + CMP + phosphatidyl-L-serine (1-16:0, 2-16:1)  (endoplasmic reticulum membrane)
   Genes: CHO1 [YER026C]
   Evidence: PMID 22345606
   Note: model.S(1281,1138) curated (PR #222)

16. CDP-diacylglycerol synthase (1-16:1, 2-16:1), ER membrane (r_2433), EC 2.7.7.41
   H+ + phosphatidate (1-16:1, 2-16:1) + CTP <=> diphosphate + CDP-diacylglycerol (1-16:1, 2-16:1)  (endoplasmic reticulum membrane)
   Genes: CDS1 [YBR029C]
   Evidence: PMID 22345606

17. PS synthase (1-16:1, 2-16:1), ER membrane (r_2447), EC 2.7.8.8
   CDP-diacylglycerol (1-16:1, 2-16:1) + L-serine => 2 H+ + CMP + phosphatidyl-L-serine (1-16:1, 2-16:1)  (endoplasmic reticulum membrane)
   Genes: CHO1 [YER026C]
   Evidence: PMID 22345606
   Note: model.S(1281,1139) curated (PR #222)

18. CDP-diacylglycerol synthase (1-18:0, 2-16:1), ER membrane (r_2434), EC 2.7.7.41
   H+ + phosphatidate (1-18:0, 2-16:1) + CTP <=> diphosphate + CDP-diacylglycerol (1-18:0, 2-16:1)  (endoplasmic reticulum membrane)
   Genes: CDS1 [YBR029C]
   Evidence: PMID 22345606

19. PS synthase (1-18:0, 2-16:1), ER membrane (r_2448), EC 2.7.8.8
   CDP-diacylglycerol (1-18:0, 2-16:1) + L-serine => 2 H+ + CMP + phosphatidyl-L-serine (1-18:0, 2-16:1)  (endoplasmic reticulum membrane)
   Genes: CHO1 [YER026C]
   Evidence: PMID 22345606
   Note: model.S(1281,1140) curated (PR #222)

20. CDP-diacylglycerol synthase (1-16:0, 2-18:1), ER membrane (r_2436), EC 2.7.7.41
   H+ + phosphatidate (1-16:0, 2-18:1) + CTP <=> diphosphate + CDP-diacylglycerol (1-16:0, 2-18:1)  (endoplasmic reticulum membrane)
   Genes: CDS1 [YBR029C]
   Evidence: PMID 22345606

21. PS synthase (1-16:0, 2-18:1), ER membrane (r_2450), EC 2.7.8.8
   CDP-diacylglycerol (1-16:0, 2-18:1) + L-serine => 2 H+ + CMP + phosphatidyl-L-serine (1-16:0, 2-18:1)  (endoplasmic reticulum membrane)
   Genes: CHO1 [YER026C]
   Evidence: PMID 22345606
   Note: model.S(1281,1142) curated (PR #222)

22. CDP-diacylglycerol synthase (1-18:0, 2-18:1), ER membrane (r_2438), EC 2.7.7.41
   H+ + phosphatidate (1-18:0, 2-18:1) + CTP <=> diphosphate + CDP-diacylglycerol (1-18:0, 2-18:1)  (endoplasmic reticulum membrane)
   Genes: CDS1 [YBR029C]
   Evidence: PMID 22345606

23. PS synthase (1-18:0, 2-18:1), ER membrane (r_2452), EC 2.7.8.8
   CDP-diacylglycerol (1-18:0, 2-18:1) + L-serine => 2 H+ + CMP + phosphatidyl-L-serine (1-18:0, 2-18:1)  (endoplasmic reticulum membrane)
   Genes: CHO1 [YER026C]
   Evidence: PMID 22345606
   Note: model.S(1281,1144) curated (PR #222)

24. PS synthase (1-18:1, 2-16:1), ER membrane (r_2449), EC 2.7.8.8
   CDP-diacylglycerol (1-18:1, 2-16:1) + L-serine => 2 H+ + CMP + phosphatidyl-L-serine (1-18:1, 2-16:1)  (endoplasmic reticulum membrane)
   Genes: CHO1 [YER026C]
   Evidence: PMID 22345606
   Note: model.S(1281,1141) curated (PR #222)

25. PS synthase (1-16:1, 2-18:1), ER membrane (r_2451), EC 2.7.8.8
   CDP-diacylglycerol (1-16:1, 2-18:1) + L-serine => 2 H+ + CMP + phosphatidyl-L-serine (1-16:1, 2-18:1)  (endoplasmic reticulum membrane)
   Genes: CHO1 [YER026C]
   Evidence: PMID 22345606
   Note: model.S(1281,1143) curated (PR #222)

26. PS synthase (1-18:1, 2-18:1), ER membrane (r_2453), EC 2.7.8.8
   CDP-diacylglycerol (1-18:1, 2-18:1) + L-serine => 2 H+ + CMP + phosphatidyl-L-serine (1-18:1, 2-18:1)  (endoplasmic reticulum membrane)
   Genes: CHO1 [YER026C]
   Evidence: PMID 22345606
   Note: model.S(1281,1145) curated (PR #222)

27. PS decarboxylase (1-16:0, 2-16:1), mitochondrial membrane (r_2464), EC 4.1.1.65
   phosphatidyl-L-serine (1-16:0, 2-16:1) => carbon dioxide + phosphatidylethanolamine (1-16:0, 2-16:1)  (mitochondrial membrane)
   Genes: PSD1 [YNL169C]
   Evidence: PMID 22345606
   Note: model.S(1588,1156) curated (PR #222)

28. PS decarboxylase (1-16:1, 2-16:1), mitochondrial membrane (r_2465), EC 4.1.1.65
   phosphatidyl-L-serine (1-16:1, 2-16:1) => carbon dioxide + phosphatidylethanolamine (1-16:1, 2-16:1)  (mitochondrial membrane)
   Genes: PSD1 [YNL169C]
   Evidence: PMID 22345606
   Note: model.S(1588,1157) curated (PR #222)

29. PS decarboxylase (1-18:0, 2-16:1), mitochondrial membrane (r_2466), EC 4.1.1.65
   phosphatidyl-L-serine (1-18:0, 2-16:1) => carbon dioxide + phosphatidylethanolamine (1-18:0, 2-16:1)  (mitochondrial membrane)
   Genes: PSD1 [YNL169C]
   Evidence: PMID 22345606
   Note: model.S(1588,1158) curated (PR #222)

30. PS decarboxylase (1-18:1, 2-16:1), mitochondrial membrane (r_2467), EC 4.1.1.65
   phosphatidyl-L-serine (1-18:1, 2-16:1) => carbon dioxide + phosphatidylethanolamine (1-18:1, 2-16:1)  (mitochondrial membrane)
   Genes: PSD1 [YNL169C]
   Evidence: PMID 22345606
   Note: model.S(1588,1159) curated (PR #222)

31. PS decarboxylase (1-16:0, 2-18:1), mitochondrial membrane (r_2468), EC 4.1.1.65
   phosphatidyl-L-serine (1-16:0, 2-18:1) => carbon dioxide + phosphatidylethanolamine (1-16:0, 2-18:1)  (mitochondrial membrane)
   Genes: PSD1 [YNL169C]
   Evidence: PMID 22345606
   Note: model.S(1588,1160) curated (PR #222)

32. PS decarboxylase (1-16:1, 2-18:1), mitochondrial membrane (r_2469), EC 4.1.1.65
   phosphatidyl-L-serine (1-16:1, 2-18:1) => carbon dioxide + phosphatidylethanolamine (1-16:1, 2-18:1)  (mitochondrial membrane)
   Genes: PSD1 [YNL169C]
   Evidence: PMID 22345606
   Note: model.S(1588,1161) curated (PR #222)

33. PS decarboxylase (1-18:0, 2-18:1), mitochondrial membrane (r_2470), EC 4.1.1.65
   phosphatidyl-L-serine (1-18:0, 2-18:1) => carbon dioxide + phosphatidylethanolamine (1-18:0, 2-18:1)  (mitochondrial membrane)
   Genes: PSD1 [YNL169C]
   Evidence: PMID 22345606
   Note: model.S(1588,1162) curated (PR #222)

34. PS decarboxylase (1-18:1, 2-18:1), mitochondrial membrane (r_2471), EC 4.1.1.65
   phosphatidyl-L-serine (1-18:1, 2-18:1) => carbon dioxide + phosphatidylethanolamine (1-18:1, 2-18:1)  (mitochondrial membrane)
   Genes: PSD1 [YNL169C]
   Evidence: PMID 22345606
   Note: model.S(1588,1163) curated (PR #222)

35. PE methyltransferase (1-16:0, 2-16:1), ER membrane (r_2488), EC 2.1.1.17, 2.1.1.71
   phosphatidylethanolamine (1-16:0, 2-16:1) + S-adenosyl-L-methionine => H+ + S-adenosyl-L-homocysteine + phosphatidyl-N-methylethanolamine (1-16:0, 2-16:1)  (endoplasmic reticulum membrane)
   Genes: CHO2 [YGR157W] or OPI3 [YJR073C]
   Evidence: PMID 22345606

36. phosphatidyl-N-methylethanolamine methyltransferase (1-16:0, 2-16:1), ER membrane (r_2496), EC 2.1.1.17, 2.1.1.71
   S-adenosyl-L-methionine + phosphatidyl-N-methylethanolamine (1-16:0, 2-16:1) => H+ + S-adenosyl-L-homocysteine + phosphatidyl-N,N-dimethylethanolamine (1-16:0, 2-16:1)  (endoplasmic reticulum membrane)
   Genes: OPI3 [YJR073C]
   Evidence: PMID 22345606

37. phosphatidyl-N,N-dimethylethanolamine methyltransferase (1-16:0, 2-16:1), ER membrane (r_2504), EC 2.1.1.17, 2.1.1.71
   S-adenosyl-L-methionine + phosphatidyl-N,N-dimethylethanolamine (1-16:0, 2-16:1) => H+ + S-adenosyl-L-homocysteine + phosphatidylcholine (1-16:0, 2-16:1)  (endoplasmic reticulum membrane)
   Genes: OPI3 [YJR073C]
   Evidence: PMID 22345606

38. PE methyltransferase (1-16:1, 2-16:1), ER membrane (r_2489), EC 2.1.1.17, 2.1.1.71
   S-adenosyl-L-methionine + phosphatidylethanolamine (1-16:1, 2-16:1) => H+ + S-adenosyl-L-homocysteine + phosphatidyl-N-methylethanolamine (1-16:1, 2-16:1)  (endoplasmic reticulum membrane)
   Genes: CHO2 [YGR157W] or OPI3 [YJR073C]
   Evidence: PMID 22345606

39. phosphatidyl-N-methylethanolamine methyltransferase (1-16:1, 2-16:1), ER membrane (r_2497), EC 2.1.1.17, 2.1.1.71
   S-adenosyl-L-methionine + phosphatidyl-N-methylethanolamine (1-16:1, 2-16:1) => H+ + S-adenosyl-L-homocysteine + phosphatidyl-N,N-dimethylethanolamine (1-16:1, 2-16:1)  (endoplasmic reticulum membrane)
   Genes: OPI3 [YJR073C]
   Evidence: PMID 22345606

40. phosphatidyl-N,N-dimethylethanolamine methyltransferase (1-16:1, 2-16:1), ER membrane (r_2505), EC 2.1.1.17, 2.1.1.71
   S-adenosyl-L-methionine + phosphatidyl-N,N-dimethylethanolamine (1-16:1, 2-16:1) => H+ + S-adenosyl-L-homocysteine + phosphatidylcholine (1-16:1, 2-16:1)  (endoplasmic reticulum membrane)
   Genes: OPI3 [YJR073C]
   Evidence: PMID 22345606

41. PE methyltransferase (1-18:0, 2-16:1), ER membrane (r_2490), EC 2.1.1.17, 2.1.1.71
   S-adenosyl-L-methionine + phosphatidylethanolamine (1-18:0, 2-16:1) => H+ + S-adenosyl-L-homocysteine + phosphatidyl-N-methylethanolamine (1-18:0, 2-16:1)  (endoplasmic reticulum membrane)
   Genes: CHO2 [YGR157W] or OPI3 [YJR073C]
   Evidence: PMID 22345606

42. phosphatidyl-N-methylethanolamine methyltransferase (1-18:0, 2-16:1), ER membrane (r_2498), EC 2.1.1.17, 2.1.1.71
   S-adenosyl-L-methionine + phosphatidyl-N-methylethanolamine (1-18:0, 2-16:1) => H+ + S-adenosyl-L-homocysteine + phosphatidyl-N,N-dimethylethanolamine (1-18:0, 2-16:1)  (endoplasmic reticulum membrane)
   Genes: OPI3 [YJR073C]
   Evidence: PMID 22345606

43. phosphatidyl-N,N-dimethylethanolamine methyltransferase (1-18:0, 2-16:1), ER membrane (r_2506), EC 2.1.1.17, 2.1.1.71
   S-adenosyl-L-methionine + phosphatidyl-N,N-dimethylethanolamine (1-18:0, 2-16:1) => H+ + S-adenosyl-L-homocysteine + phosphatidylcholine (1-18:0, 2-16:1)  (endoplasmic reticulum membrane)
   Genes: OPI3 [YJR073C]
   Evidence: PMID 22345606

44. PE methyltransferase (1-18:1, 2-16:1), ER membrane (r_2491), EC 2.1.1.17, 2.1.1.71
   S-adenosyl-L-methionine + phosphatidylethanolamine (1-18:1, 2-16:1) => H+ + S-adenosyl-L-homocysteine + phosphatidyl-N-methylethanolamine (1-18:1, 2-16:1)  (endoplasmic reticulum membrane)
   Genes: CHO2 [YGR157W] or OPI3 [YJR073C]
   Evidence: PMID 22345606

45. phosphatidyl-N-methylethanolamine methyltransferase (1-18:1, 2-16:1), ER membrane (r_2499), EC 2.1.1.17, 2.1.1.71
   S-adenosyl-L-methionine + phosphatidyl-N-methylethanolamine (1-18:1, 2-16:1) => H+ + S-adenosyl-L-homocysteine + phosphatidyl-N,N-dimethylethanolamine (1-18:1, 2-16:1)  (endoplasmic reticulum membrane)
   Genes: OPI3 [YJR073C]
   Evidence: PMID 22345606

46. phosphatidyl-N,N-dimethylethanolamine methyltransferase (1-18:1, 2-16:1), ER membrane (r_2507), EC 2.1.1.17, 2.1.1.71
   S-adenosyl-L-methionine + phosphatidyl-N,N-dimethylethanolamine (1-18:1, 2-16:1) => H+ + S-adenosyl-L-homocysteine + phosphatidylcholine (1-18:1, 2-16:1)  (endoplasmic reticulum membrane)
   Genes: OPI3 [YJR073C]
   Evidence: PMID 22345606

47. PE methyltransferase (1-16:0, 2-18:1), ER membrane (r_2492), EC 2.1.1.17, 2.1.1.71
   S-adenosyl-L-methionine + phosphatidylethanolamine (1-16:0, 2-18:1) => H+ + S-adenosyl-L-homocysteine + phosphatidyl-N-methylethanolamine (1-16:0, 2-18:1)  (endoplasmic reticulum membrane)
   Genes: CHO2 [YGR157W] or OPI3 [YJR073C]
   Evidence: PMID 22345606

48. phosphatidyl-N-methylethanolamine methyltransferase (1-16:0, 2-18:1), ER membrane (r_2500), EC 2.1.1.17, 2.1.1.71
   S-adenosyl-L-methionine + phosphatidyl-N-methylethanolamine (1-16:0, 2-18:1) => H+ + S-adenosyl-L-homocysteine + phosphatidyl-N,N-dimethylethanolamine (1-16:0, 2-18:1)  (endoplasmic reticulum membrane)
   Genes: OPI3 [YJR073C]
   Evidence: PMID 22345606

49. phosphatidyl-N,N-dimethylethanolamine methyltransferase (1-16:0, 2-18:1), ER membrane (r_2508), EC 2.1.1.17, 2.1.1.71
   S-adenosyl-L-methionine + phosphatidyl-N,N-dimethylethanolamine (1-16:0, 2-18:1) => H+ + S-adenosyl-L-homocysteine + phosphatidylcholine (1-16:0, 2-18:1)  (endoplasmic reticulum membrane)
   Genes: OPI3 [YJR073C]
   Evidence: PMID 22345606

50. PE methyltransferase (1-16:1, 2-18:1), ER membrane (r_2493), EC 2.1.1.17, 2.1.1.71
   S-adenosyl-L-methionine + phosphatidylethanolamine (1-16:1, 2-18:1) => H+ + S-adenosyl-L-homocysteine + phosphatidyl-N-methylethanolamine (1-16:1, 2-18:1)  (endoplasmic reticulum membrane)
   Genes: CHO2 [YGR157W] or OPI3 [YJR073C]
   Evidence: PMID 22345606

51. phosphatidyl-N-methylethanolamine methyltransferase (1-16:1, 2-18:1), ER membrane (r_2501), EC 2.1.1.17, 2.1.1.71
   S-adenosyl-L-methionine + phosphatidyl-N-methylethanolamine (1-16:1, 2-18:1) => H+ + S-adenosyl-L-homocysteine + phosphatidyl-N,N-dimethylethanolamine (1-16:1, 2-18:1)  (endoplasmic reticulum membrane)
   Genes: OPI3 [YJR073C]
   Evidence: PMID 22345606

52. phosphatidyl-N,N-dimethylethanolamine methyltransferase (1-16:1, 2-18:1), ER membrane (r_2509), EC 2.1.1.17, 2.1.1.71
   S-adenosyl-L-methionine + phosphatidyl-N,N-dimethylethanolamine (1-16:1, 2-18:1) => H+ + S-adenosyl-L-homocysteine + phosphatidylcholine (1-16:1, 2-18:1)  (endoplasmic reticulum membrane)
   Genes: OPI3 [YJR073C]
   Evidence: PMID 22345606

53. PE methyltransferase (1-18:0, 2-18:1), ER membrane (r_2494), EC 2.1.1.17, 2.1.1.71
   S-adenosyl-L-methionine + phosphatidylethanolamine (1-18:0, 2-18:1) => H+ + S-adenosyl-L-homocysteine + phosphatidyl-N-methylethanolamine (1-18:0, 2-18:1)  (endoplasmic reticulum membrane)
   Genes: CHO2 [YGR157W] or OPI3 [YJR073C]
   Evidence: PMID 22345606

54. phosphatidyl-N-methylethanolamine methyltransferase (1-18:0, 2-18:1), ER membrane (r_2502), EC 2.1.1.17, 2.1.1.71
   S-adenosyl-L-methionine + phosphatidyl-N-methylethanolamine (1-18:0, 2-18:1) => H+ + S-adenosyl-L-homocysteine + phosphatidyl-N,N-dimethylethanolamine (1-18:0, 2-18:1)  (endoplasmic reticulum membrane)
   Genes: OPI3 [YJR073C]
   Evidence: PMID 22345606

55. phosphatidyl-N,N-dimethylethanolamine methyltransferase (1-18:0, 2-18:1), ER membrane (r_2510), EC 2.1.1.17, 2.1.1.71
   S-adenosyl-L-methionine + phosphatidyl-N,N-dimethylethanolamine (1-18:0, 2-18:1) => H+ + S-adenosyl-L-homocysteine + phosphatidylcholine (1-18:0, 2-18:1)  (endoplasmic reticulum membrane)
   Genes: OPI3 [YJR073C]
   Evidence: PMID 22345606

56. PE methyltransferase (1-18:1, 2-18:1), ER membrane (r_2495), EC 2.1.1.17, 2.1.1.71
   S-adenosyl-L-methionine + phosphatidylethanolamine (1-18:1, 2-18:1) => H+ + S-adenosyl-L-homocysteine + phosphatidyl-N-methylethanolamine (1-18:1, 2-18:1)  (endoplasmic reticulum membrane)
   Genes: CHO2 [YGR157W] or OPI3 [YJR073C]
   Evidence: PMID 22345606

57. phosphatidyl-N-methylethanolamine methyltransferase (1-18:1, 2-18:1), ER membrane (r_2503), EC 2.1.1.17, 2.1.1.71
   S-adenosyl-L-methionine + phosphatidyl-N-methylethanolamine (1-18:1, 2-18:1) => H+ + S-adenosyl-L-homocysteine + phosphatidyl-N,N-dimethylethanolamine (1-18:1, 2-18:1)  (endoplasmic reticulum membrane)
   Genes: OPI3 [YJR073C]
   Evidence: PMID 22345606

58. phosphatidyl-N,N-dimethylethanolamine methyltransferase (1-18:1, 2-18:1), ER membrane (r_2511), EC 2.1.1.17, 2.1.1.71
   S-adenosyl-L-methionine + phosphatidyl-N,N-dimethylethanolamine (1-18:1, 2-18:1) => H+ + S-adenosyl-L-homocysteine + phosphatidylcholine (1-18:1, 2-18:1)  (endoplasmic reticulum membrane)
   Genes: OPI3 [YJR073C]
   Evidence: PMID 22345606

59. cholinephosphotransferase (1-16:0, 2-16:1), ER membrane (r_2528), EC 2.7.8.1, 2.7.8.2
   diglyceride (1-16:0, 2-16:1) + CDP-choline => H+ + CMP + phosphatidylcholine (1-16:0, 2-16:1)  (endoplasmic reticulum membrane)
   Genes: EPT1 [YHR123W] or CPT1 [YNL130C]
   Evidence: PMID 22345606

60. cholinephosphotransferase (1-16:1, 2-16:1), ER membrane (r_2529), EC 2.7.8.1, 2.7.8.2
   diglyceride (1-16:1, 2-16:1) + CDP-choline => H+ + CMP + phosphatidylcholine (1-16:1, 2-16:1)  (endoplasmic reticulum membrane)
   Genes: EPT1 [YHR123W] or CPT1 [YNL130C]
   Evidence: PMID 22345606

61. cholinephosphotransferase (1-18:0, 2-16:1), ER membrane (r_2530), EC 2.7.8.1, 2.7.8.2
   diglyceride (1-18:0, 2-16:1) + CDP-choline => H+ + CMP + phosphatidylcholine (1-18:0, 2-16:1)  (endoplasmic reticulum membrane)
   Genes: EPT1 [YHR123W] or CPT1 [YNL130C]
   Evidence: PMID 22345606

62. cholinephosphotransferase (1-18:1, 2-16:1), ER membrane (r_2531), EC 2.7.8.1, 2.7.8.2
   diglyceride (1-18:1, 2-16:1) + CDP-choline => H+ + CMP + phosphatidylcholine (1-18:1, 2-16:1)  (endoplasmic reticulum membrane)
   Genes: EPT1 [YHR123W] or CPT1 [YNL130C]
   Evidence: PMID 22345606

63. cholinephosphotransferase (1-16:0, 2-18:1), ER membrane (r_2532), EC 2.7.8.1, 2.7.8.2
   diglyceride (1-16:0, 2-18:1) + CDP-choline => H+ + CMP + phosphatidylcholine (1-16:0, 2-18:1)  (endoplasmic reticulum membrane)
   Genes: EPT1 [YHR123W] or CPT1 [YNL130C]
   Evidence: PMID 22345606

64. cholinephosphotransferase (1-16:1, 2-18:1), ER membrane (r_2533), EC 2.7.8.1, 2.7.8.2
   diglyceride (1-16:1, 2-18:1) + CDP-choline => H+ + CMP + phosphatidylcholine (1-16:1, 2-18:1)  (endoplasmic reticulum membrane)
   Genes: EPT1 [YHR123W] or CPT1 [YNL130C]
   Evidence: PMID 22345606

65. cholinephosphotransferase (1-18:0, 2-18:1), ER membrane (r_2534), EC 2.7.8.1, 2.7.8.2
   diglyceride (1-18:0, 2-18:1) + CDP-choline => H+ + CMP + phosphatidylcholine (1-18:0, 2-18:1)  (endoplasmic reticulum membrane)
   Genes: EPT1 [YHR123W] or CPT1 [YNL130C]
   Evidence: PMID 22345606

66. cholinephosphotransferase (1-18:1, 2-18:1), ER membrane (r_2535), EC 2.7.8.1, 2.7.8.2
   diglyceride (1-18:1, 2-18:1) + CDP-choline => H+ + CMP + phosphatidylcholine (1-18:1, 2-18:1)  (endoplasmic reticulum membrane)
   Genes: EPT1 [YHR123W] or CPT1 [YNL130C]
   Evidence: PMID 22345606

67. CL synthase (1-16:0, 2-16:1, 3-16:0, 4-16:1), mitochondrial membrane (r_2548), EC 2.7.8.41
   CDP-diacylglycerol (1-16:0, 2-16:1) + phosphatidylglycerol (1-16:0, 2-16:1) => 2 H+ + CMP + cardiolipin (1-16:0, 2-16:1, 3-16:0, 4-16:1)  (mitochondrial membrane)
   Genes: CRD1 [YDL142C]
   Evidence: PMID 22345606
   Note: model.S(1588,1240) curated (PR #222)

68. CL synthase (1-16:0, 2-16:1, 3-16:1, 4-16:1), mitochondrial membrane (r_2549), EC 2.7.8.41
   CDP-diacylglycerol (1-16:0, 2-16:1) + phosphatidylglycerol (1-16:1, 2-16:1) => 2 H+ + CMP + cardiolipin (1-16:0, 2-16:1, 3-16:1, 4-16:1)  (mitochondrial membrane)
   Genes: CRD1 [YDL142C]
   Evidence: PMID 22345606
   Note: model.S(1588,1241) curated (PR #222)

69. MLCL (1-16:0, 2-16:1, 4-16:1):PC (1-16:0, 2-16:1) acyltransferase, mitochondrial membrane (r_2716), EC 2.3.1.23
   monolysocardiolipin (1-16:0, 2-16:1, 4-16:1) + phosphatidylcholine (1-16:0, 2-16:1) <=> cardiolipin (1-16:0, 2-16:1, 3-16:1, 4-16:1) + 1-acylglycerophosphocholine (16:0)  (mitochondrial membrane)
   Genes: TAZ1 [YPR140W]
   Evidence: PMID 22345606

70. MLCL (1-16:0, 2-16:1, 4-16:1):PC (1-16:1, 2-16:1) acyltransferase, mitochondrial membrane (r_2717), EC 2.3.1.23
   monolysocardiolipin (1-16:0, 2-16:1, 4-16:1) + phosphatidylcholine (1-16:1, 2-16:1) <=> cardiolipin (1-16:0, 2-16:1, 3-16:1, 4-16:1) + 1-acylglycerophosphocholine (16:1)  (mitochondrial membrane)
   Genes: TAZ1 [YPR140W]
   Evidence: PMID 22345606

71. MLCL (1-16:0, 2-16:1, 4-16:1):PC (1-18:0, 2-16:1) acyltransferase, mitochondrial membrane (r_2718), EC 2.3.1.23
   monolysocardiolipin (1-16:0, 2-16:1, 4-16:1) + phosphatidylcholine (1-18:0, 2-16:1) <=> cardiolipin (1-16:0, 2-16:1, 3-16:1, 4-16:1) + 1-acylglycerophosphocholine (18:0)  (mitochondrial membrane)
   Genes: TAZ1 [YPR140W]
   Evidence: PMID 22345606

72. MLCL (1-16:0, 2-16:1, 4-16:1):PC (1-18:1, 2-16:1) acyltransferase, mitochondrial membrane (r_2719), EC 2.3.1.23
   monolysocardiolipin (1-16:0, 2-16:1, 4-16:1) + phosphatidylcholine (1-18:1, 2-16:1) <=> cardiolipin (1-16:0, 2-16:1, 3-16:1, 4-16:1) + 1-acylglycerophosphocholine (18:1)  (mitochondrial membrane)
   Genes: TAZ1 [YPR140W]
   Evidence: PMID 22345606

73. MLCL (2-16:1, 3-16:0, 4-16:1):PC (1-18:1, 2-16:1) acyltransferase, mitochondrial membrane (r_2623), EC 2.3.1.23
   monolysocardiolipin (2-16:1, 3-16:0, 4-16:1) + phosphatidylcholine (1-18:1, 2-16:1) <=> cardiolipin (1-16:1, 2-16:1, 3-16:0, 4-16:1) + 1-acylglycerophosphocholine (18:1)  (mitochondrial membrane)
   Genes: TAZ1 [YPR140W]
   Evidence: PMID 22345606

74. MLCL (2-16:1, 3-16:0, 4-16:1):PC (1-16:0, 2-16:1) acyltransferase, mitochondrial membrane (r_2620), EC 2.3.1.23
   monolysocardiolipin (2-16:1, 3-16:0, 4-16:1) + phosphatidylcholine (1-16:0, 2-16:1) <=> cardiolipin (1-16:1, 2-16:1, 3-16:0, 4-16:1) + 1-acylglycerophosphocholine (16:0)  (mitochondrial membrane)
   Genes: TAZ1 [YPR140W]
   Evidence: PMID 22345606

75. MLCL (2-16:1, 3-16:0, 4-16:1):PC (1-16:1, 2-16:1) acyltransferase, mitochondrial membrane (r_2621), EC 2.3.1.23
   monolysocardiolipin (2-16:1, 3-16:0, 4-16:1) + phosphatidylcholine (1-16:1, 2-16:1) <=> cardiolipin (1-16:1, 2-16:1, 3-16:0, 4-16:1) + 1-acylglycerophosphocholine (16:1)  (mitochondrial membrane)
   Genes: TAZ1 [YPR140W]
   Evidence: PMID 22345606

76. MLCL (2-16:1, 3-16:0, 4-16:1):PC (1-18:0, 2-16:1) acyltransferase, mitochondrial membrane (r_2622), EC 2.3.1.23
   monolysocardiolipin (2-16:1, 3-16:0, 4-16:1) + phosphatidylcholine (1-18:0, 2-16:1) <=> cardiolipin (1-16:1, 2-16:1, 3-16:0, 4-16:1) + 1-acylglycerophosphocholine (18:0)  (mitochondrial membrane)
   Genes: TAZ1 [YPR140W]
   Evidence: PMID 22345606

77. MLCL (2-16:1, 3-16:0, 4-16:1):PC (1-18:0, 2-18:1) acyltransferase, mitochondrial membrane (r_2626), EC 2.3.1.23
   monolysocardiolipin (2-16:1, 3-16:0, 4-16:1) + phosphatidylcholine (1-18:0, 2-18:1) <=> cardiolipin (1-18:1, 2-16:1, 3-16:0, 4-16:1) + 1-acylglycerophosphocholine (18:0)  (mitochondrial membrane)
   Genes: TAZ1 [YPR140W]
   Evidence: PMID 22345606

78. MLCL (2-16:1, 3-16:0, 4-16:1):PC (1-16:0, 2-18:1) acyltransferase, mitochondrial membrane (r_2624), EC 2.3.1.23
   monolysocardiolipin (2-16:1, 3-16:0, 4-16:1) + phosphatidylcholine (1-16:0, 2-18:1) <=> cardiolipin (1-18:1, 2-16:1, 3-16:0, 4-16:1) + 1-acylglycerophosphocholine (16:0)  (mitochondrial membrane)
   Genes: TAZ1 [YPR140W]
   Evidence: PMID 22345606

79. MLCL (2-16:1, 3-16:0, 4-16:1):PC (1-16:1, 2-18:1) acyltransferase, mitochondrial membrane (r_2625), EC 2.3.1.23
   monolysocardiolipin (2-16:1, 3-16:0, 4-16:1) + phosphatidylcholine (1-16:1, 2-18:1) <=> cardiolipin (1-18:1, 2-16:1, 3-16:0, 4-16:1) + 1-acylglycerophosphocholine (16:1)  (mitochondrial membrane)
   Genes: TAZ1 [YPR140W]
   Evidence: PMID 22345606

80. MLCL (2-16:1, 3-16:0, 4-16:1):PC (1-18:1, 2-18:1) acyltransferase, mitochondrial membrane (r_2627), EC 2.3.1.23
   monolysocardiolipin (2-16:1, 3-16:0, 4-16:1) + phosphatidylcholine (1-18:1, 2-18:1) <=> cardiolipin (1-18:1, 2-16:1, 3-16:0, 4-16:1) + 1-acylglycerophosphocholine (18:1)  (mitochondrial membrane)
   Genes: TAZ1 [YPR140W]
   Evidence: PMID 22345606

81. MLCL (2-16:1, 3-16:1, 4-16:1):PC (1-18:1, 2-16:1) acyltransferase, mitochondrial membrane (r_2631), EC 2.3.1.23
   monolysocardiolipin (2-16:1, 3-16:1, 4-16:1) + phosphatidylcholine (1-18:1, 2-16:1) <=> cardiolipin (1-16:1, 2-16:1, 3-16:1, 4-16:1) + 1-acylglycerophosphocholine (18:1)  (mitochondrial membrane)
   Genes: TAZ1 [YPR140W]
   Evidence: PMID 22345606

82. MLCL (2-16:1, 3-16:1, 4-16:1):PC (1-16:0, 2-16:1) acyltransferase, mitochondrial membrane (r_2628), EC 2.3.1.23
   monolysocardiolipin (2-16:1, 3-16:1, 4-16:1) + phosphatidylcholine (1-16:0, 2-16:1) <=> cardiolipin (1-16:1, 2-16:1, 3-16:1, 4-16:1) + 1-acylglycerophosphocholine (16:0)  (mitochondrial membrane)
   Genes: TAZ1 [YPR140W]
   Evidence: PMID 22345606

83. MLCL (2-16:1, 3-16:1, 4-16:1):PC (1-16:1, 2-16:1) acyltransferase, mitochondrial membrane (r_2629), EC 2.3.1.23
   monolysocardiolipin (2-16:1, 3-16:1, 4-16:1) + phosphatidylcholine (1-16:1, 2-16:1) <=> cardiolipin (1-16:1, 2-16:1, 3-16:1, 4-16:1) + 1-acylglycerophosphocholine (16:1)  (mitochondrial membrane)
   Genes: TAZ1 [YPR140W]
   Evidence: PMID 22345606

84. MLCL (2-16:1, 3-16:1, 4-16:1):PC (1-18:0, 2-16:1) acyltransferase, mitochondrial membrane (r_2630), EC 2.3.1.23
   monolysocardiolipin (2-16:1, 3-16:1, 4-16:1) + phosphatidylcholine (1-18:0, 2-16:1) <=> cardiolipin (1-16:1, 2-16:1, 3-16:1, 4-16:1) + 1-acylglycerophosphocholine (18:0)  (mitochondrial membrane)
   Genes: TAZ1 [YPR140W]
   Evidence: PMID 22345606

85. MLCL (1-16:1, 2-16:1, 4-16:1):PC (1-16:0, 2-16:1) acyltransferase, mitochondrial membrane (r_2732), EC 2.3.1.23
   monolysocardiolipin (1-16:1, 2-16:1, 4-16:1) + phosphatidylcholine (1-16:0, 2-16:1) <=> cardiolipin (1-16:1, 2-16:1, 3-16:1, 4-16:1) + 1-acylglycerophosphocholine (16:0)  (mitochondrial membrane)
   Genes: TAZ1 [YPR140W]
   Evidence: PMID 22345606

86. MLCL (1-16:1, 2-16:1, 4-16:1):PC (1-16:1, 2-16:1) acyltransferase, mitochondrial membrane (r_2733), EC 2.3.1.23
   monolysocardiolipin (1-16:1, 2-16:1, 4-16:1) + phosphatidylcholine (1-16:1, 2-16:1) <=> cardiolipin (1-16:1, 2-16:1, 3-16:1, 4-16:1) + 1-acylglycerophosphocholine (16:1)  (mitochondrial membrane)
   Genes: TAZ1 [YPR140W]
   Evidence: PMID 22345606

87. MLCL (1-16:1, 2-16:1, 4-16:1):PC (1-18:0, 2-16:1) acyltransferase, mitochondrial membrane (r_2734), EC 2.3.1.23
   monolysocardiolipin (1-16:1, 2-16:1, 4-16:1) + phosphatidylcholine (1-18:0, 2-16:1) <=> cardiolipin (1-16:1, 2-16:1, 3-16:1, 4-16:1) + 1-acylglycerophosphocholine (18:0)  (mitochondrial membrane)
   Genes: TAZ1 [YPR140W]
   Evidence: PMID 22345606

88. MLCL (1-16:1, 2-16:1, 4-16:1):PC (1-18:1, 2-16:1) acyltransferase, mitochondrial membrane (r_2735), EC 2.3.1.23
   monolysocardiolipin (1-16:1, 2-16:1, 4-16:1) + phosphatidylcholine (1-18:1, 2-16:1) <=> cardiolipin (1-16:1, 2-16:1, 3-16:1, 4-16:1) + 1-acylglycerophosphocholine (18:1)  (mitochondrial membrane)
   Genes: TAZ1 [YPR140W]
   Evidence: PMID 22345606

89. MLCL (2-16:1, 3-16:1, 4-16:1):PC (1-18:1, 2-18:1) acyltransferase, mitochondrial membrane (r_2635), EC 2.3.1.23
   monolysocardiolipin (2-16:1, 3-16:1, 4-16:1) + phosphatidylcholine (1-18:1, 2-18:1) <=> cardiolipin (1-18:1, 2-16:1, 3-16:1, 4-16:1) + 1-acylglycerophosphocholine (18:1)  (mitochondrial membrane)
   Genes: TAZ1 [YPR140W]
   Evidence: PMID 22345606